A KEGG organism pathway
Organism: Thermacetogenium phaeum (Prokaryotes > Bacteria > Clostridia > Thermacetogenium)
Genes are placed on KEGG's reference pathway by orthology. The organism may not use every step.

Reactions
  Nitrogen => Ammonia. 16 ATP + Nitrogen + 8 Reduced ferredoxin + 8 H+ + 16 H2O <=> 16 Orthophosphate + 16 ADP + 8 Oxidized ferredoxin + 2 Ammonia + Hydrogen (R05185, EC 1.18.6.1). Catalysed by nitrogenase molybdenum-iron protein alpha chain: nifD1 (Tph_c08680); nitrogenase iron protein NifH: nifH (Tph_c08650); nitrogenase molybdenum-iron protein beta chain: nifK (Tph_c08690).
  Nitrite => Ammonia. Ammonia + 2 H2O + 6 Ferricytochrome c <=> Nitrite + 6 Ferrocytochrome c + 6 H+ (R05712, EC 1.7.2.2). Catalysed by cytochrome c nitrite reductase small subunit: Tph_c01180, Tph_c24050.

Name of this pathway: Nitrogen cycle - Thermacetogenium phaeum
KEGG pathway tpz01310
Class: Pathway map

This map is essentially the same as map00910 Nitrogen metabolism, but an emphasis here is how chemical compounds are transformed as a biogeochemical cycle and how different microorganisms are involved in specific transformation processes represented by KEGG module M numbers. They include: nitrogen fixation of converting atmospheric nitrogen to ammonia by diazotrophs, such as Rhizobium and Klebsiella, nitrification or oxidation of ammonia to nitrite and nitrate by denitrifying bacteria, such as Nitrosospira, denitrification or reduction of nitrate ultimately to molecular nitrogen by denitrifying bacteria, such as Pseudomonas, dissimilatory nitrate reduction from nitrate to ammonia by many bacteria including Enterobacteria, and annamox or anaerobic ammonium oxidation for conversion of nitrite and ammonium ion directly to molecular nitrogen by certain Planctomycetota. In the nitrogen cycle, eukaryotes are involved only in the energy-consuming assimilatory nitrate reduction. More details of organism groups responsible for each transformation step can be viewed from Taxonomy mapping.

Modules complete in this genome
  Nitrogen fixation, nitrogen => ammonia (M00175)
